One subsystem of Gut microbiome atlas model msp_0713, a genome-scale metabolic model of [Clostridium] citroniae (metagenomic species pangenome msp_0713): 9 reactions.
The model file names no subsystems; reactions are grouped by the subsystem or pathway that their identifiers have in BiGG, VMH, KEGG or MetaCyc, so a group may be only a fragment of its pathway.

1. rxn07679, EC 4.2.1.17, 4.2.1.74
   H2O + trans-2-Enoyl-OPC8-CoA => 3-Hydroxy-OPC8-CoA  (cytosol)

2. rxn07680, EC 1.1.1.35, 1.1.1.211
   NADH + H+ + 3-Oxo-OPC8-CoA => NAD + 3-Hydroxy-OPC8-CoA  (cytosol)

3. rxn07681, EC 2.3.1.16
   CoA + 3-Oxo-OPC8-CoA => Acetyl-CoA + OPC6-CoA  (cytosol)

4. rxn07683, EC 4.2.1.17, 4.2.1.74
   H2O + trans-2-Enoyl-OPC6-CoA => 3-Hydroxy-OPC6-CoA  (cytosol)

5. rxn07684, EC 1.1.1.35, 1.1.1.211
   NADH + H+ + 3-Oxo-OPC6-CoA => NAD + 3-Hydroxy-OPC6-CoA  (cytosol)

6. rxn07685, EC 2.3.1.16
   CoA + 3-Oxo-OPC6-CoA => Acetyl-CoA + OPC4-CoA  (cytosol)

7. rxn07687, EC 4.2.1.17, 4.2.1.74
   H2O + trans-2-Enoyl-OPC4-CoA => 3-Hydroxy-OPC4-CoA  (cytosol)

8. rxn07688, EC 1.1.1.35, 1.1.1.211
   NADH + H+ + 3-Oxo-OPC4-CoA => NAD + 3-Hydroxy-OPC4-CoA  (cytosol)

9. rxn07689, EC 2.3.1.16
   CoA + 3-Oxo-OPC4-CoA => Acetyl-CoA + (+)-7-Isojasmonic acid CoA  (cytosol)

Subsystem: alpha-Linolenic acid metabolism